4-oxopentanoate degradation in an organism or community that the file does not name
Subsystem of output (mishakula-group/BioEMMA_article), a genome-scale metabolic model of an organism or community that the file does not name. It holds 29 reactions and 10 genes.

1. Succinyl-CoA:acetyl-CoA C-acyltransferase, EC 2.3.1.16
   CoA + 3-Oxoadipyl-CoA => Acetyl-CoA + Succinyl-CoA  (cytosol)
   Genes: GJPNBCKF_00898 or GJPNBCKF_00947 or GJPNBCKF_01068 or GJPNBCKF_03123 or GJPNBCKF_03967
   KEGG R00829; MetaNetX MNXR94967

2. acetyl-CoA:propanoyl-CoA 2-C-acetyltransferase, EC 2.3.1.16
   Acetyl-CoA + Propionyl-CoA <=> CoA + 2-Methylacetoacetyl-CoA  (cytosol)
   Genes: GJPNBCKF_00898 or GJPNBCKF_00947 or GJPNBCKF_01068 or GJPNBCKF_03123 or GJPNBCKF_03967
   KEGG R00927; MetaNetX MNXR95195

3. butanoyl-CoA:acetyl-CoA C-butanoyltransferase, EC 2.3.1.16, 2.3.1.9
   Acetyl-CoA + Butyryl-CoA <=> CoA + 3-Oxohexanoyl-CoA  (cytosol)
   Genes: GJPNBCKF_00898 or GJPNBCKF_00947 or GJPNBCKF_01068 or GJPNBCKF_03123 or GJPNBCKF_03967
   KEGG R01177; MetaNetX MNXR95196

4. (3R)-3-Hydroxyacyl-CoA:NADP+ oxidoreductase, EC 1.1.1.36
   H+ + NADPH + 3-Oxohexanoyl-CoA <=> NADP + (R)-Hydroxyhexanoyl-CoA  (cytosol)
   Genes: GJPNBCKF_01067 or GJPNBCKF_03124

5. Octanoyl-CoA:acetyl-CoA C-acyltransferase, EC 2.3.1.16
   Acetyl-CoA + Octanoyl-CoA <=> CoA + 3-Oxodecanoyl-CoA  (cytosol)
   Genes: GJPNBCKF_00898 or GJPNBCKF_00947 or GJPNBCKF_01068 or GJPNBCKF_03123 or GJPNBCKF_03967
   KEGG R03778; MetaNetX MNXR95198

6. (3R)-3-Hydroxyacyl-CoA:NADP+ oxidoreductase, EC 1.1.1.36
   H+ + NADPH + 3-Oxodecanoyl-CoA <=> NADP + (R)-Hydroxydecanoyl-CoA  (cytosol)
   Genes: GJPNBCKF_01067 or GJPNBCKF_03124

7. myristoyl-CoA:acetylCoA C-myristoyltransferase, EC 2.3.1.16
   Acetyl-CoA + Myristoyl-CoA <=> CoA + 3-Oxopalmitoyl-CoA  (cytosol)
   Genes: GJPNBCKF_00898 or GJPNBCKF_00947 or GJPNBCKF_01068 or GJPNBCKF_03123 or GJPNBCKF_03967
   KEGG R03991; MetaNetX MNXR95203

8. Decanoyl-CoA:acetyl-CoA C-acyltransferase, EC 2.3.1.16
   Acetyl-CoA + Decanoyl-CoA <=> CoA + 3-Oxododecanoyl-CoA  (cytosol)
   Genes: GJPNBCKF_00898 or GJPNBCKF_00947 or GJPNBCKF_01068 or GJPNBCKF_03123 or GJPNBCKF_03967
   KEGG R04742; MetaNetX MNXR95200

9. (R)-Hydroxyacyl-CoA:NADP oxidoreductase, EC 1.1.1.36
   H+ + NADPH + 3-Oxododecanoyl-CoA <=> NADP + (R)-3-Hydroxydodecanoyl-CoA  (cytosol)
   Genes: GJPNBCKF_01067 or GJPNBCKF_03124

10. Hexanoyl-CoA:acetyl-CoA C-acyltransferase, EC 2.3.1.16
   Acetyl-CoA + Hexanoyl-CoA <=> CoA + 3-Oxooctanoyl-CoA  (cytosol)
   Genes: GJPNBCKF_00898 or GJPNBCKF_00947 or GJPNBCKF_01068 or GJPNBCKF_03123 or GJPNBCKF_03967
   KEGG R04747; MetaNetX MNXR109092

11. (3R)-3-Hydroxyacyl-CoA:NADP+ oxidoreductase, EC 1.1.1.36
   H+ + NADPH + 3-Oxooctanoyl-CoA <=> NADP + (R)-Hydroxyoctanoyl-CoA  (cytosol)
   Genes: GJPNBCKF_01067 or GJPNBCKF_03124

12. rxn03796, EC 2.3.1.16
   CoA + Benzoyl acetyl-CoA <=> H+ + Acetyl-CoA + Benzoyl-CoA  (cytosol)
   Genes: GJPNBCKF_00898 or GJPNBCKF_00947 or GJPNBCKF_01068 or GJPNBCKF_03123 or GJPNBCKF_03967
   KEGG R05506; MetaNetX MNXR109642

13. Acyl-CoA:acetyl-CoA C-acyltransferase, EC 2.3.1.16
   Acetyl-CoA + Acyl-CoA <=> CoA + 3-Oxoacyl-CoA  (cytosol)
   Genes: GJPNBCKF_00898 or GJPNBCKF_00947 or GJPNBCKF_01068 or GJPNBCKF_03123 or GJPNBCKF_03967
   KEGG R00391; MetaNetX MNXR100928

14. (3R)-3-Hydroxyacyl-CoA:NADP+ oxidoreductase, EC 1.1.1.36
   NADP + (R)-3-Hydroxyacyl-CoA <=> H+ + NADPH + 3-Oxoacyl-CoA  (cytosol)
   Genes: GJPNBCKF_01067 or GJPNBCKF_03124
   KEGG R01779; MetaNetX MNXR107165

15. Lauroyl-CoA:acetyl-CoA C-acyltransferase, EC 2.3.1.16
   Acetyl-CoA + Lauroyl-CoA <=> CoA + 3-Oxotetradecanoyl-CoA  (cytosol)
   Genes: GJPNBCKF_00898 or GJPNBCKF_00947 or GJPNBCKF_01068 or GJPNBCKF_03123 or GJPNBCKF_03967
   KEGG R03858; MetaNetX MNXR95201

16. (3R)-3-Hydroxyacyl-CoA:NADP+ oxidoreductase, EC 1.1.1.36
   H+ + NADPH + 3-Oxotetradecanoyl-CoA <=> NADP + (R)-3-hydroxytetradecanoyl-coa  (cytosol)
   Genes: GJPNBCKF_01067 or GJPNBCKF_03124

17. rxn07681, EC 2.3.1.16
   Acetyl-CoA + OPC6-CoA <=> CoA + 3-Oxo-OPC8-CoA  (cytosol)
   Genes: GJPNBCKF_00898 or GJPNBCKF_00947 or GJPNBCKF_01068 or GJPNBCKF_03123 or GJPNBCKF_03967
   KEGG R07891; MetaNetX MNXR111474

18. rxn07685, EC 2.3.1.16
   Acetyl-CoA + OPC4-CoA <=> CoA + 3-Oxo-OPC6-CoA  (cytosol)
   Genes: GJPNBCKF_00898 or GJPNBCKF_00947 or GJPNBCKF_01068 or GJPNBCKF_03123 or GJPNBCKF_03967
   KEGG R07895; MetaNetX MNXR111478

19. rxn07689, EC 2.3.1.16
   Acetyl-CoA + (+)-7-Isojasmonic acid CoA <=> CoA + 3-Oxo-OPC4-CoA  (cytosol)
   Genes: GJPNBCKF_00898 or GJPNBCKF_00947 or GJPNBCKF_01068 or GJPNBCKF_03123 or GJPNBCKF_03967
   KEGG R07899; MetaNetX MNXR111482

20. rxn07727, EC 2.3.1.16
   Acetyl-CoA + (4Z,7Z,10Z,13Z,16Z,19Z)-Docosahexaenoyl-CoA <=> CoA + (6Z,9Z,12Z,15Z,18Z,21Z)-3-Oxotetracosahexa-6,9,12,15,18,21-enoyl-CoA  (cytosol)
   Genes: GJPNBCKF_00898 or GJPNBCKF_00947 or GJPNBCKF_01068 or GJPNBCKF_03123 or GJPNBCKF_03967
   KEGG R07937; MetaNetX MNXR111520

21. rxn07743, EC 2.3.1.16
   Acetyl-CoA + (4Z,7Z,10Z,13Z,16Z)-Docosapentaenoyl-CoA <=> CoA + (6Z,9Z,12Z,15Z,18Z)-3-Oxotetracosapenta-6,9,12,15,18-enoyl-CoA  (cytosol)
   Genes: GJPNBCKF_00898 or GJPNBCKF_00947 or GJPNBCKF_01068 or GJPNBCKF_03123 or GJPNBCKF_03967
   KEGG R07953; MetaNetX MNXR111536

22. 7-methyl-3-oxo-6-octenoyl-CoA:acetyl-CoA C-acyltransferase, EC 2.3.1.16
   CoA + 7-Methyl-3-oxo-6-octenoyl-CoA <=> Acetyl-CoA + 5-Methylhex-4-enoyl-CoA  (cytosol)
   Genes: GJPNBCKF_00898 or GJPNBCKF_00947 or GJPNBCKF_01068 or GJPNBCKF_03123 or GJPNBCKF_03967
   KEGG R08091; MetaNetX MNXR111670

23. 3-methylcrotonyl-CoA:acetyl-CoA C-acyltransferase, EC 2.3.1.16
   CoA + 5-Methyl-3-oxo-4-hexenoyl-CoA <=> H+ + Acetyl-CoA + Dimethylacryloyl-CoA  (cytosol)
   Genes: GJPNBCKF_00898 or GJPNBCKF_00947 or GJPNBCKF_01068 or GJPNBCKF_03123 or GJPNBCKF_03967
   KEGG R08095; MetaNetX MNXR111674

24. Butanoate:CoA ligase (AMP-forming), EC 6.2.1.2, 6.2.1.3
   ATP + CoA + Butyrate => PPi + H+ + AMP + Butyryl-CoA  (cytosol)
   Genes: GJPNBCKF_00184 or GJPNBCKF_01535
   KEGG R01176; MetaNetX MNXR106852

25. acetyl-CoA C-acyltransferase, putative / 3-ketoacyl-CoA thiolase, putative, EC 2.3.1.16
   CoA + 3alpha,7alpha-Dihydroxy-5beta-24-oxocholestanoyl-CoA => Propionyl-CoA + Chenodeoxyglycocholoyl-CoA  (cytosol)
   Genes: GJPNBCKF_00898 or GJPNBCKF_00947 or GJPNBCKF_01068 or GJPNBCKF_03123 or GJPNBCKF_03967

26. 3-ketoacyl-CoA thiolase, EC 2.3.1.16
   CoA + 3-Oxostearoyl-CoA => H+ + Acetyl-CoA + Palmitoyl-CoA  (cytosol)
   Genes: GJPNBCKF_00898 or GJPNBCKF_00947 or GJPNBCKF_01068 or GJPNBCKF_03123 or GJPNBCKF_03967

27. 3_Hydroxybutyryl_CoA_reductase, EC 1.1.1.36
   NAD + M_3_Hydroxybutyryl_CoA <=> 2 H+ + NADH + Acetoacetyl-CoA  (cytosol)
   Genes: GJPNBCKF_01067 or GJPNBCKF_03124

28. (R)-3-Hydroxybutanoyl-CoA:NADP+ oxidoreductase, EC 1.1.1.36
   H+ + NADPH + Acetoacetyl-CoA => NADP + (R)-3-Hydroxybutanoyl-CoA  (cytosol)
   Genes: GJPNBCKF_01067 or GJPNBCKF_03124
   KEGG R01977; MetaNetX MNXR107256

29. (S)-3-Hydroxybutanoyl-CoA:NADP+ oxidoreductase, EC 1.1.1.36
   2 H+ + NADPH + Acetoacetyl-CoA => NADP + 3-Hydroxybutanoyl-CoA  (cytosol)
   Genes: GJPNBCKF_01067 or GJPNBCKF_03124 or GJPNBCKF_03969
   KEGG R05576; MetaNetX MNXR109694